One subsystem of Prevotella copri CB7 DSM 18205 (maitevs/proyecto_redes), a genome-scale metabolic model of Segatella copri DSM 18205: 3 reactions and 8 genes.
The model file names no subsystems; reactions are grouped by the subsystem or pathway that their identifiers have in BiGG, VMH, KEGG or MetaCyc, so a group may be only a fragment of its pathway.

1. Cysteine synthase, EC 2.5.1.47, 2.5.1.65
   O-Acetylserine + Hydrosulfide → Acetate + L-cysteine + Proton  (cytosol)
   Genes: 537011.5.peg.248 or 537011.5.peg.5388

2. Alanyl Aminopeptidase (Cys-Gly), EC 3.4.11.1, 3.4.11.2, 3.4.11.23
   L-cysteinylglycine + Water → L-cysteine + Glycine  (cytosol)
   Genes: 537011.5.peg.1562 or 537011.5.peg.2077 or 537011.5.peg.2367 or 537011.5.peg.3056 or 537011.5.peg.3486 or 537011.5.peg.5081

3. 3', 5'-Bisphosphate Nucleotidase, EC 3.1.3.7, 3.1.3.97
   Water + Adenosine 3,5-bismonophosphate(4-) → AMP + Hydrogenphosphate  (cytosol)

Genes: 537011.5.peg.248, 537011.5.peg.5388, 537011.5.peg.1562, 537011.5.peg.2077, 537011.5.peg.2367, 537011.5.peg.3056, 537011.5.peg.3486, 537011.5.peg.5081

Subsystem: Cysteine Metabolism